Pathway: Carbon fixation pathways in prokaryotes - Stenotrophomonas sp. SBJS02
KEGG pathway stej00720
Organism: Stenotrophomonas sp. SBJS02 (Prokaryotes > Bacteria > other Gammaproteobacteria > Stenotrophomonas)
Genes are placed on KEGG's reference pathway by orthology. The organism may not use every step.
Class: Metabolism > Energy metabolism

Carbon fixation is an important pathway for autotrophs living in various environments. Plants and cyanobacteria fix CO2 as organic compounds using solar energy mainly by the reductive pentose phosphate cycle (also called Calvin cycle, Calvin-Benson cycle, or Calvin-Benson-Bassham cycle). There are, at least, five additional carbon fixation pathways known to exist in autotrophic bacteria and archaea, which differ in reducing compounds, energy source, and oxygen sensitivity of enzymes. (i) The reductive citric acid cycle (Arnon-Buchanan cycle) is found in microaerophiles and anaerobes, such as green sulfur bacteria. In one complete turn of this cycle, four molecules of CO2 are fixed by the enzymes that are sensitive to oxygen, resulting in the production of one molecule of oxaloacetate, which is itself an intermediate of the cycle. (ii) The reductive acetyl-CoA pathway (Wood-Ljungdahl pathway) is found in strictly anaerobic bacteria and archaea (Proteobacteria, Planctomycetes, Spirochaetes, and Euryarchaeota), some of which are methane-forming. A bifunctional enzyme, carbon monoxide dehydrogenase/acetyl-CoA synthase, catalyzes the reactions from CO2 to CO and from CO2 to a methyl group, and then to generate acetyl-CoA. (iii) The 3-hydroxypropionate bicycle is found in some green non-sulphur bacteria of the family Chloroflexaceae. In one complete turn of this bicycle, three molecules of bicarbonate are converted into one molecule of pyruvate. In addition, this bicycle provides the secondary benefit of useful intermediates for biosynthesis: acetyl-CoA, glyoxylate, and succinyl-CoA. (iv) The hydroxypropionate-hydroxybutyrate cycle is found in aerobic Crenarchaeota, Acidianus, Metallosphaera, and Sulfolobales. Some of the intermediates and the carboxylation reactions are the same as in the 3-hydroxypropionate bicycle. One complete turn of this cycle generates two molecules of acetyl-CoA, one of which is reutilized in the the cycle and the other is removed for cell material biosynthesis. (v) The dicarboxylate-hydroxybutyrate cycle was named after its intermediates: succinate (a kind of dicarboxylate) and hydroxybutyrate. This cycle has been found only in Ignicoccus hospitals, a strictly anaerobic hyperthermophilic archaea. Recent genome study suggests that this cycle may exist in Desulfurococcales (to which Ignicoccus belongs) and Thermoproteales (a taxon close to the origin of archaea). The first half of the cycle, from acetyl-CoA to succinate-CoA, corresponds to the reductive citric acid cycle and the latter half of the cycle, from succinate-CoA to two molecules of acetyl-CoA, corresponds to the hydroxypropionate-hydroxybutyrate cycle.

## Reductive citrate cycle (Arnon-Buchanan cycle) (module M00173, partly present)
(1) Acetyl-CoA => Pyruvate. Reaction R01196 or R10866. No gene is listed for this step.
(2) Pyruvate => Phosphoenolpyruvate. ATP + Pyruvate + H2O <=> AMP + Phosphoenolpyruvate + Orthophosphate (R00199, EC 2.7.9.2). Catalysed by pyruvate, water dikinase: ppsA (FQS62_014020).
(3) Phosphoenolpyruvate => Oxaloacetate. Orthophosphate + Oxaloacetate <=> H2O + Phosphoenolpyruvate + CO2 (R00345, EC 4.1.1.31). Catalysed by phosphoenolpyruvate carboxylase: ppc (FQS62_003470).
(4) Oxaloacetate => (S)-Malate. (S)-Malate + NAD+ <=> Oxaloacetate + NADH + H+ (R00342, EC 1.1.1.37). Catalysed by malate dehydrogenase: FQS62_004210.
(5) (S)-Malate <=> Fumarate. (S)-Malate <=> Fumarate + H2O (R01082, EC 4.2.1.2). Catalysed by fumarate hydratase, class I: FQS62_014890; fumarate hydratase, class II: FQS62_014740.
(6) Fumarate <=> Succinate. Quinone + Succinate <=> Hydroquinone + Fumarate (R02164, EC 1.3.5.1). Catalysed by succinate dehydrogenase flavoprotein subunit: sdhA (FQS62_008680); succinate dehydrogenase iron-sulfur subunit: FQS62_008685; succinate dehydrogenase cytochrome b subunit: sdhC (FQS62_008670); succinate dehydrogenase membrane anchor subunit: sdhD (FQS62_008675).
(7) Succinate => Succinyl-CoA. ATP + Succinate + CoA <=> ADP + Orthophosphate + Succinyl-CoA (R00405, EC 6.2.1.5). Catalysed by succinyl-CoA synthetase alpha subunit: sucD (FQS62_017600); succinyl-CoA synthetase beta subunit: sucC (FQS62_017605).
(8) Succinyl-CoA => 2-Oxoglutarate. Reaction R01197. No gene is listed for this step.
(9) 2-Oxoglutarate => Isocitrate. Isocitrate + NADP+ <=> 2-Oxoglutarate + CO2 + NADPH + H+ (R00267, EC 1.1.1.42). Catalysed by isocitrate dehydrogenase: FQS62_020160.
(10) Isocitrate => cis-Aconitate. Isocitrate <=> cis-Aconitate + H2O (R01900, EC 4.2.1.3). Catalysed by aconitate hydratase 2 / 2-methylisocitrate dehydratase: acnB (FQS62_010350); aconitate hydratase A / 2-methylisocitrate dehydratase: acnA (FQS62_010335).
(11) cis-Aconitate => Citrate. Citrate <=> cis-Aconitate + H2O (R01325, EC 4.2.1.3). Catalysed by aconitate hydratase 2 / 2-methylisocitrate dehydratase: acnB; aconitate hydratase A / 2-methylisocitrate dehydratase: acnA.
(12) Citrate => (3S)-Citryl-CoA. Reaction R01322. No gene is listed for this step.
(13) (3S)-Citryl-CoA => Oxaloacetate + Acetyl-CoA. Reaction R00354. No gene is listed for this step.

## Further reactions
* Acetyl-CoA => Malonyl-CoA. ATP + Acetyl-CoA + HCO3- <=> ADP + Orthophosphate + Malonyl-CoA (R00742, EC 6.4.1.2). Catalysed by acetyl-CoA carboxylase, biotin carboxylase subunit: accC (FQS62_020000); acetyl-CoA carboxylase carboxyl transferase subunit alpha: FQS62_007155; acetyl-CoA carboxylase carboxyl transferase subunit beta: accD (FQS62_015850); acetyl-CoA carboxylase biotin carboxyl carrier protein: accB (FQS62_019995).
* Acetoacetyl-CoA => Acetyl-CoA. 2 Acetyl-CoA <=> CoA + Acetoacetyl-CoA (R00238, EC 2.3.1.9). Catalysed by acetyl-CoA C-acetyltransferase: FQS62_000765, FQS62_016425.
* 10-Formyltetrahydrofolate => 5,10-Methenyltetrahydrofolate. 5,10-Methenyltetrahydrofolate + H2O <=> 10-Formyltetrahydrofolate + H+ (R01655, EC 3.5.4.9). Catalysed by methylenetetrahydrofolate dehydrogenase (NADP+) / methenyltetrahydrofolate cyclohydrolase: folD (FQS62_009420).
* 5,10-Methenyltetrahydrofolate => 5,10-Methylenetetrahydrofolate. 5,10-Methylenetetrahydrofolate + NADP+ <=> 5,10-Methenyltetrahydrofolate + NADPH (R01220, EC 1.5.1.5). Catalysed by methylenetetrahydrofolate dehydrogenase (NADP+) / methenyltetrahydrofolate cyclohydrolase: folD.
* 5,10-Methylenetetrahydrofolate => 5-Methyltetrahydrofolate. 5-Methyltetrahydrofolate + NAD+ <=> 5,10-Methylenetetrahydrofolate + NADH + H+ (R07168, EC 1.5.1.54). Catalysed by methylenetetrahydrofolate reductase (NADH): metF (FQS62_003415), FQS62_012175.
* Acetate => Acetyl-CoA. ATP + Acetate + CoA <=> AMP + Diphosphate + Acetyl-CoA (R00235, EC 6.2.1.1). Catalysed by acetyl-CoA synthetase: acs (FQS62_021830).
